One subsystem of AGORA2 Bifidobacterium longum subsp longum 35B, a genome-scale metabolic model of Bifidobacterium longum subsp longum 35B, version 2.01: 11 reactions and 15 genes.

1. cyclic 2,3-diphosphoglycerate synthase
   2,3-bisphosphonato-D-glycerate(5-) + ATP + H+ ⇌ ADP + Cyclic 2,3-bisphospho-D-glycerate + phosphate  (cytosol)
   Genes: HMPREF1314_RS03860 or WP_032736411.1

2. D-Glyceraldehyde 3-phosphate phosphatase
   L-arginine + Glyceraldehyde 3-phosphate ⇌ H+ + L-N2-(2-Carboxyethyl)arginine + phosphate  (cytosol)
   Genes: HMPREF1314_RS02945 or WP_007056295.1

3. Carboxylic Acid Dissociation, EC 4.2.1.1
   CO2 + H2O ⇌ H+ + Bicarbonate  (cytosol)
   Genes: HMPREF1314_RS08045 or WP_007056847.1

4. Peptidylproline Cis-Trans-Isomerase, EC 5.2.1.8
   Peptidylproline-(Omega=0) ⇌ Peptidylproline-(Omega=180)  (cytosol)
   Genes: WP_007051894.1 or WP_007051475.1

5. S-Adenosyl-L-Methionine:tRNA Guanine N7-Methyltransferase;, EC 2.1.1.33
   tRNA-Containing-N7-Methylguanine + S-Adenosyl-L-homocysteine + H+ ⇌ tRNA-Guanine + S-Adenosyl-L-methionine  (cytosol)
   Genes: WP_007057142.1

6. S-Adenosyl-L-methionine:tRNA-uridine 3-(3-amino-3-carboxypropyl)transferase
   tRNA-Uridine + S-Adenosyl-L-methionine ⇌ 5-Methylthioadenosine + 5 H+ + tRNA 3-(3-amino-3-carboxypropyl)-uridine  (cytosol)
   Genes: HMPREF1314_RS02000

7. alcohol:NAD+ oxidoreductase
   2-Hydroxymethylnaphthalene + NAD+ ⇌ 2-Naphthaldehyde + H+ + NADH  (cytosol)
   Genes: HMPREF1314_RS04765 or WP_007057609.1 or HMPREF1314_RS02185 or WP_007052607.1

8. alcohol:NAD+ oxidoreductase
   1-Hydroxymethylnaphthalene + NAD+ ⇌ 1-Naphthaldehyde + H+ + NADH  (cytosol)
   Genes: WP_007052607.1 or HMPREF1314_RS02185 or WP_007057609.1 or HMPREF1314_RS04765

9. primary_alcohol:NAD+ oxidoreductase
   Primary alcohol + NAD+ ⇌ Aldehyde + H+ + NADH  (cytosol)
   Genes: WP_007052607.1 or HMPREF1314_RS04765 or WP_007057609.1 or HMPREF1314_RS02185

10. [Acetyl-CoA carboxylase] phosphate phosphohydrolase
   [Acetyl-CoA carboxylase] phosphate + H2O ⇌ [Acetyl-CoA carboxylase] + H+ + phosphate  (cytosol)
   Genes: WP_007057642.1

11. Secondary_alcohol:NAD+ oxidoreductase
   Secondary alcohol + NAD+ ⇌ H+ + Ketone + NADH  (cytosol)
   Genes: HMPREF1314_RS02185 or WP_007057609.1 or HMPREF1314_RS04765 or WP_007052607.1

Subsystem: Miscellaneous